A KEGG organism pathway
Organism: Bacillus anthracis SVA11 (Prokaryotes > Bacteria > Bacilli > Bacillus)
Derived from the reference map by orthology, which does not show that the pathway is active here.

## Reactions
- 5-Aminopentanoate <=> 5-Oxopentanoate. 5-Aminopentanoate + 2-Oxoglutarate <=> 5-Oxopentanoate + L-Glutamate (R02274, EC 2.6.1.48). Catalysed by 4-aminobutyrate aminotransferase / (S)-3-amino-2-methylpropionate transaminase / 5-aminovalerate transaminase: BAPAT_0302.
- 5-Oxopentanoate <=> Glutarate. 5-Oxopentanoate + NAD+ + H2O <=> Glutarate + NADH + H+ (R02401, EC 1.2.1.20). Catalysed by succinate-semialdehyde dehydrogenase / glutarate-semialdehyde dehydrogenase: BAPAT_0304.
- Acetoacetyl-CoA => Acetyl-CoA. 2 Acetyl-CoA <=> CoA + Acetoacetyl-CoA (R00238, EC 2.3.1.9). Catalysed by acetyl-CoA C-acetyltransferase: BAPAT_3528, BAPAT_4066, BAPAT_5358.
- L-Lysine <=> D-Lysine (R00460, EC 5.1.1.10). Catalysed by amino-acid racemase: BAPAT_2123, BAPAT_4804.
- [Dihydrolipoyllysine-residue succinyltransferase] S-glutaryldihydrolipoyllysine => Glutaryl-CoA. Glutaryl-CoA + Enzyme N6-(dihydrolipoyl)lysine <=> CoA + [Dihydrolipoyllysine-residue succinyltransferase] S-glutaryldihydrolipoyllysine (R02571, EC 2.3.1.61). Catalysed by 2-oxoglutarate dehydrogenase E2 component (dihydrolipoamide succinyltransferase): BAPAT_1196.
- Enzyme N6-(dihydrolipoyl)lysine => Enzyme N6-(lipoyl)lysine. Enzyme N6-(dihydrolipoyl)lysine + NAD+ <=> Enzyme N6-(lipoyl)lysine + NADH + H+ (R07618, EC 1.8.1.4). Catalysed by dihydrolipoyl dehydrogenase: BAPAT_2664, BAPAT_4010, BAPAT_4206.
- L-Lysine <=> (3S)-3,6-Diaminohexanoate (R00461, EC 5.4.3.2). Catalysed by lysine 2,3-aminomutase: BAPAT_2200.
- Acetoacetate + Butanoyl-CoA => Acetoacetyl-CoA. Butanoyl-CoA + Acetoacetate <=> Butanoic acid + Acetoacetyl-CoA (R01365, EC 2.8.3.9). Catalysed by acetate CoA/acetoacetate CoA-transferase alpha subunit: BAPAT_2195; acetate CoA/acetoacetate CoA-transferase beta subunit: BAPAT_2196.
- D-Lysine <=> 6-Amino-2-oxohexanoate. D-Lysine + 2-Oxo acid <=> 6-Amino-2-oxohexanoate + D-Amino acid (R02851, EC 2.6.1.21). Catalysed by D-alanine transaminase: BAPAT_2155, BAPAT_5244.
- 4-Trimethylammoniobutanal => 4-Trimethylammoniobutanoate. 4-Trimethylammoniobutanal + NAD+ + H2O <=> 4-Trimethylammoniobutanoate + NADH + H+ (R03283, EC 1.2.1.3). Catalysed by aldehyde dehydrogenase (NAD+): BAPAT_1216, BAPAT_2720, BAPAT_3457.

The pathway described above: Lysine degradation - Bacillus anthracis SVA11
KEGG pathway bans00310
Class: Metabolism > Amino acid metabolism
